Amino Acid Metabolism in Achromobacter xylosoxidans
Subsystem of Achromobacter xylosoxidans GCA_025818255.1 (cristalzucsd/Achromobacter_xylosoxidans), a genome-scale metabolic model of Achromobacter xylosoxidans. It holds 4 reactions.
The model file names no subsystems; reactions are grouped by the subsystem or pathway that their identifiers have in BiGG, VMH, KEGG or MetaCyc, so a group may be only a fragment of its pathway.

1. Aminopeptidase
   H2O + Gly glu L <-> L-Glutamate + Glycine  (cytoplasm)

2. Aminopeptidase
   H2O + Gly asn L <-> Glycine + L-Asparagine  (cytoplasm)

3. Aminopeptidase
   H2O + Gly pro L -> Glycine + L-Proline  (cytoplasm)

4. Aminopeptidase
   H2O + Ala L asp L <-> L-Aspartate + L-Alanine  (cytoplasm)